One subsystem of iSR432 (desmondlun/MOST), a genome-scale metabolic model of an organism or community that the file does not name: 11 reactions.

- Chorismate + Ammonium → 4-amino-4-deoxychorismate + H2O in the cytosol. pabb (EC 2.6.1.85), no gene assigned.
- 4-amino-4-deoxychorismate → 4-Aminobenzoate + H+ + Pyruvate in the cytosol. _4-aminobenzoatesynthase (EC 4.1.3.38), no gene assigned.
- 2 Amino 4 hydroxy 6 hydroxymethyl 7 8 dihydropteridine diphosphate C7H8N5O8P2 + 4-Aminobenzoate → Dihydropteroate + Diphosphate in the cytosol. dihydropteroatesynthase (EC 2.5.1.15), no gene assigned.
- ATP C10H12N5O13P3 + Dihydropteroate + glu-L → ADP C10H12N5O10P2 + 7,8-Dihydrofolate + Phosphate in the cytosol. dihydrofolatesynthase (EC 6.3.2.17), no gene assigned.
- 7,8-Dihydrofolate + H+ + NADPH ⇌ NADP+ + 5,6,7,8-Tetrahydrofolate in the cytosol. dihydrofolatereductase (EC 1.5.1.3), no gene assigned.
- 2 Amino 4 hydroxy 6 hydroxymethyl 7 8 dihydropteridine C7H9N5O2 + 4-Aminobenzoate → Dihydropteroate + H2O in the cytosol. dihydropteroatesynthase (EC 2.5.1.15), no gene assigned.
- GTP C10H12N5O14P3 + H2O → 2-Amino-4-hydroxy-6-(erythro-1,2,3-trihydroxypropyl)dihydropteridine triphosphate + Formate + H+ in the cytosol. GTPcyclohydrolaseI (EC 3.5.4.16), no gene assigned.
- 2-Amino-4-hydroxy-6-(erythro-1,2,3-trihydroxypropyl)dihydropteridine triphosphate → 6-Pyruvoyl-5,6,7,8-tetrahydropterin + Inorganic triphosphate in the cytosol. _6-pyruvoyltetrahydropterinsynthase (EC 4.2.3.12), no gene assigned.
- 2-Amino-4-hydroxy-6-(erythro-1,2,3-trihydroxypropyl)dihydropteridine triphosphate + 3 H2O → Dihydroneopterin + 2 H+ + 3 Phosphate in the cytosol. alkalinephosphatase(Dihydroneopterin) (EC 3.1.3.1), no gene assigned.
- Dihydroneopterin → 2 Amino 4 hydroxy 6 hydroxymethyl 7 8 dihydropteridine C7H9N5O2 + Glycolaldehyde + H+ in the cytosol. dihydroneopterinaldolase (EC 4.1.2.25), no gene assigned.
- 2 Amino 4 hydroxy 6 hydroxymethyl 7 8 dihydropteridine C7H9N5O2 + ATP C10H12N5O13P3 → 2 Amino 4 hydroxy 6 hydroxymethyl 7 8 dihydropteridine diphosphate C7H8N5O8P2 + AMP C10H12N5O7P + H+ in the cytosol. _2-amino-4-hydroxy-6-hydroxymethyldihydropteridinediphosphokinase (EC 2.7.6.3), no gene assigned.

Subsystem: folate synthesis